Methane metabolism in Salmonella enterica subsp enterica serovar Agona str 10 A 05
Subsystem of AGORA2 Salmonella enterica subsp enterica serovar Agona str 10 A 05, a genome-scale metabolic model of Salmonella enterica subsp enterica serovar Agona str 10 A 05, version 2.01. It holds 5 reactions and 6 genes.

1. 6-phospho-3-hexuloisomerase, EC 5.3.1.27
   D-arabino-6-Phospho-hex-3-ulose <=> D-Fructose 6-phosphate  (cytosol)
   Genes: SA10_RS12655 or (WP_001149561.1 or SA10_RS14030)

2. alpha,beta-Dihydroxyethyl-TPP:formaldehyde glycolaldehydetransferase
   alpha,beta-Dihydroxyethyl-ThDP + formaldehyde <=> glycerone + proton + Thiamine diphosphate  (cytosol)
   Genes: WP_000006778.1

3. D-Xylulose-5-phosphate:formaldehyde glycolaldehydetransferase
   formaldehyde + D-xylulose 5-phosphate(2-) <=> glycerone + Glyceraldehyde 3-phosphate  (cytosol)
   Genes: WP_000006778.1

4. formaldehyde dehydrogenase, EC 1.1.1, 1.1.1.284
   hydroxymethylglutathione + Nicotinamide adenine dinucleotide <=> S-formylglutathionate(1-) + proton + Nicotinamide adenine dinucleotide - reduced  (cytosol)
   Genes: SA10_RS16545

5. S-(hydroxymethyl)glutathione:NADP+ oxidoreductase, EC 1.1.1.284
   S-(hydroxymethyl)glutathione(1-) + Nicotinamide adenine dinucleotide phosphate <=> S-formylglutathionate(1-) + proton + Nicotinamide adenine dinucleotide phosphate - reduced  (cytosol)
   Genes: WP_000646110.1 or SA10_RS16545

Genes: SA10_RS12655, WP_001149561.1, SA10_RS14030, WP_000006778.1, SA10_RS16545, WP_000646110.1